# Degradation of aromatic compounds - Mannheimia haemolytica D171
KEGG pathway mham01220
Organism: Mannheimia haemolytica D171 (Prokaryotes > Bacteria > other Gammaproteobacteria > Mannheimia)
The steps and any description are KEGG's general ones. This genome's genes are matched to them by orthology.
Class: Pathway map

Microorganisms are known to be capable of degrading diverse chemical substances including man-made chemicals in the environment that are mostly aromatic compounds. This diagram illustrates combination patterns of reaction modules for biodegradation of aromatic compounds, consisting of three main types of ring dihydroxylation modules, followed by meta- or ortho-cleavage modules, together with an optional preprocessing module for converting methyl group to carboxyl group on the aromatic ring.

Reactions:
- Acetaldehyde => Acetyl-CoA. Acetaldehyde + CoA + NAD+ <=> Acetyl-CoA + NADH + H+ (R00228, EC 1.2.1.10). Catalysed by acetaldehyde dehydrogenase / alcohol dehydrogenase: J450_02880.
- Phenol => 4-Hydroxybenzoate. 4-Hydroxybenzoate <=> Phenol + CO2 (R01238, EC 4.1.1.61). Catalysed by flavin prenyltransferase: J450_00370.
- epsilon-Caprolactone => 6-Hydroxyhexanoic acid. epsilon-Caprolactone + H2O <=> 6-Hydroxyhexanoic acid (R03751, EC 3.1.1.17). Catalysed by gluconolactonase: J450_07100.
- 4-Hydroxyphenylacetate => 3,4-Dihydroxyphenylacetate. 4-Hydroxyphenylacetate + Oxygen + NADH + H+ <=> 3,4-Dihydroxyphenylacetate + NAD+ + H2O (R02698, EC 1.14.14.9). Catalysed by flavin reductase (NADH): hpaC (J450_03765).
- 1-Hydroxymethylnaphthalene => 1-Naphthaldehyde. 1-Hydroxymethylnaphthalene + NAD+ <=> 1-Naphthaldehyde + NADH + H+ (R06917, EC 1.1.1.1). Catalysed by acetaldehyde dehydrogenase / alcohol dehydrogenase: J450_02880.
- (2-Naphthyl)methanol => 2-Naphthaldehyde. (2-Naphthyl)methanol + NAD+ <=> 2-Naphthaldehyde + NADH + H+ (R06927, EC 1.1.1.1). Catalysed by acetaldehyde dehydrogenase / alcohol dehydrogenase: J450_02880.
